Lactobacillus rhamnosus LRHMDP3 (Tjmoutinho/Lactobacillus): Inositol phosphate metabolism
Organism: Lacticaseibacillus rhamnosus LRHMDP3
6 reactions and 7 genes.
The model file names no subsystems; reactions are grouped by the subsystem or pathway that their identifiers have in BiGG, VMH, KEGG or MetaCyc, so a group may be only a fragment of its pathway.

reaction | equation | compartment | EC | gene rule | PMID
rxn00881_c: 1D-myo-Inositol 1-phosphate phosphohydrolase | H2O + Inositol 1-phosphate → Phosphate + L-Inositol | cytosol | 3.1.3.25 | 1203259_._4_._peg_._388 | -
rxn02489_c: ATP:1D-myo-inositol-1,3,4,6-tetrakisphosphate 5-phosphotransferase | ATP + Inositol 1,3,4,6-tetrakisphosphate ⇌ ADP + Inositol 1,3,4,5,6-pentakisphosphate | cytosol | 2.7.1.140 | 1203259_._4_._peg_._1289 or 1203259_._4_._peg_._2321 or 1203259_._4_._peg_._925 | -
rxn00882_c: 1D-myo-Inositol 4-phosphate phosphohydrolase | H2O + Inositol 4-phosphate → Phosphate + L-Inositol | cytosol | 3.1.3.25 | 1203259_._4_._peg_._388 | -
rxn02007_c: 2,4,6/3,5-Pentahydroxycyclohexanone hydro-lyase | 2-Inosose → H2O + DKDI | cytosol | 4.2.1.44 | 1203259_._4_._peg_._2661 | -
rxn12147_c: 3D-(3,5/4)-Trihydroxycyclohexane-1,2-dione acylhydrolase (decyclizing) | H2O + DKDI → H+ + 5-Deoxy glucuronic acid | cytosol | 3.7.1.-, 3.7.1.22 | 1203259_._4_._peg_._2664 | -
rxn12146_c: 5-Deoxy-glucuranate isomerase | 5-Deoxy glucuronic acid ⇌ DKH | cytosol | 5.3.1.- | 1203259_._4_._peg_._2666 | -